AGORA2 Staphylococcus aureus subsp aureus 21333: Alanine and aspartate metabolism
Organism: Staphylococcus aureus subsp aureus 21333
8 reactions and 8 genes.

reaction | equation | compartment | EC | gene rule | PMID
ALAD_L: L-alanine dehydrogenase | L-alanine + H2O + NAD+ -> H+ + NADH + Ammonium + Pyruvate | cytosol | 1.4.1.1 | 904767.3.255.peg or 904767.3.726.peg | -
ALAR: Alanine Racemase | L-alanine <-> D-alanine | cytosol | 5.1.1.1 | 904767.3.538.peg | -
ALAALA: D-alanine--D-alanine ligase (EC 6.3.2.4) | 2 D-alanine + ATP -> ADP + D-Alanyl-D-alanine + H+ + phosphate | cytosol | 6.3.2.4 | - | -
ARGSL: Argininosuccinate Lyase | N(omega)-(L-Arginino)succinate <-> L-arginine + Fumarate | cytosol | 4.3.2.1 | 904767.3.521_26.peg or 904767.3.645_25.peg | -
ARGSS: Argininosuccinate Synthase | L-aspartate + ATP + L-citrulline -> AMP + N(omega)-(L-Arginino)succinate + H+ + Diphosphate | cytosol | 6.3.4.5 | 904767.3.520_23.peg | -
ASNS1: Asparagine Synthase (Glutamine-Hydrolysing) | L-aspartate + ATP + L-glutamine + H2O -> AMP + L-asparagine + L-glutamate + H+ + Diphosphate | cytosol | 6.3.5.4 | - | -
r0127: L-Asparagine Amidohydrolase / Cyanoamino Acid Metabolism / Nitrogen Metabolism Ec:3.5.1.1 Ec:3.5.1.38 | L-asparagine + H2O -> L-aspartate + Ammonium | cytosol | 3.5.1.38 | 904767.3.764_15.peg | -
ASPTA: Aspartate Transaminase | 2-Oxoglutarate + L-aspartate <-> L-glutamate + Oxaloacetate | cytosol | 2.6.1.1 | 904767.3.674.peg | -

Genes: 904767.3.255.peg, 904767.3.726.peg, 904767.3.538.peg, 904767.3.521_26.peg, 904767.3.645_25.peg, 904767.3.520_23.peg, 904767.3.674.peg, 904767.3.764_15.peg